Organism: Saccharomyces cerevisiae
Category: Metabolic

Reactions and transport:
1. Hydrogen Ion + Glycerone phosphate + NADPH => NADP + Glycerol 3-phosphate
2. (2E)-Hexadecenoyl-CoA + Glycerol 3-phosphate => Coenzyme A + 1-palmitoylglycerol 3-phosphate; catalysed by Glycerol-3-phosphate O-acyltransferase (GPT2, SCT1)
3. Palmityl-CoA + 1-palmitoylglycerol 3-phosphate => Coenzyme A + PA(12:0/15:0); catalysed by oleoyl-CoA: lysophosphatidate acyltransferase (LOA1, ALE1, TGL4, SLC1, TGL5)
4. Transport: PA(12:0/15:0) [Mitochondrial Outer Membrane] => PA(12:0/15:0) [Inner Membrane]; transporter: Ups1/Mdm35p heterodimer (UPS1, MDM35)
5. Transport: PA(12:0/15:0) [Endoplasmic Reticulum] => PA(12:0/15:0) [Mitochondrial Outer Membrane]; transporter: ERMES COMPLEX (MMM1, MDM12, MDM10, MDM34)
6. Cytidine triphosphate + Hydrogen Ion + PA(12:0/15:0) => CDP-DG(12:0/15:0) + Pyrophosphate; catalysed by Phosphatidate cytidylyltransferase (CDS1, TAM41); EC 2.7.7.41
7. CDP-DG(12:0/15:0) + Glycerol 3-phosphate => Cytidine monophosphate + PGP(16:0/16:0) + Hydrogen Ion; catalysed by CDP-diacylglycerol--glycerol-3-phosphate 3-phosphatidyltransferase (PGS1); EC 2.7.8.5
8. Water + PGP(16:0/16:0) => PG(16:0/16:0) + Phosphate; catalysed by Phosphatidylglycerophosphatase GEP4, mitochondrial (GEP4); EC 3.1.3.27
9. PG(16:0/16:0) + CDP-DG(16:0/16:0) => Cytidine monophosphate + Hydrogen Ion + CL(12:0/15:0/15:1(9Z)/22:1(11Z)); catalysed by Cardiolipin synthase (CMP-forming) (CRD1); EC 2.7.8.41
10. CL(12:0/15:0/15:1(9Z)/22:1(11Z)) => CL(12:0/15:0/15:1(9Z)/22:1(11Z)) (the change is not specified)
11. CL(12:0/15:0/15:1(9Z)/22:1(11Z)) => 1-MLCL(0:0/12:0/15:0/15:1(9Z)); catalysed by lipase Cldp1 (CENPK1137D_3078)
12. 1-MLCL(0:0/12:0/15:0/15:1(9Z)) => 2-MLCL(12:0/15:0/15:1(9Z)/0:0)
13. 2-MLCL(12:0/15:0/15:1(9Z)/0:0) => 2-MLCL(12:0/15:0/15:1(9Z)/0:0) (the change is not specified)
14. 2-MLCL(12:0/15:0/15:1(9Z)/0:0) => CL(12:0/15:0/15:1(9Z)/22:1(11Z)); catalysed by transacylase Taz1p (CENPK1137D_1833)

Proteins:
Glycerol-3-phosphate O-acyltransferase 2 (GPT2, P36148); Glycerol-3-phosphate O-acyltransferase 1 (SCT1, P32784); acyl-CoA:lyso-phospholipid acyltransferase (ALE1, Q08548); Probable 1-acyl-sn-glycerol-3-phosphate acyltransferase (SLC1, P33333); Lipase 4 (TGL4, P36165); Lysophosphatidic acid:oleoyl-CoA acyltransferase 1 (LOA1, Q06508); Lipase 5 (TGL5, Q12043); CDP-diacylglycerol--glycerol-3-phosphate 3-phosphatidyltransferase (PGS1, P25578); Phosphatidate cytidylyltransferase, mitochondrial (TAM41, P53230); Phosphatidylglycerophosphatase GEP4, mitochondrial (GEP4, P38812); Protein UPS1, mitochondrial (UPS1, Q05776); Mitochondrial distribution and morphology protein 34 (MDM34, P53083); Phosphatidate cytidylyltransferase (CDS1, P38221); Mitochondrial distribution and morphology protein 35 (MDM35, O60200); Maintenance of mitochondrial morphology protein 1 (MMM1, P41800); Mitochondrial distribution and morphology protein 10 (MDM10, P18409); Mitochondrial distribution and morphology protein 12 (MDM12, Q92328); Cardiolipin synthase (CMP-forming) (CRD1, Q07560); lipase Cldp1 (CENPK1137D_3078, N1P9W4); transacylase Taz1p (CENPK1137D_1833, N1NWI7)

Metabolites:
(2E)-Hexadecenoyl-CoA; 1-MLCL(0:0/12:0/15:0/15:1(9Z)); 1-palmitoylglycerol 3-phosphate; 2-MLCL(12:0/15:0/15:1(9Z)/0:0); CDP-DG(12:0/15:0); CDP-DG(16:0/16:0); CL(12:0/15:0/15:1(9Z)/22:1(11Z)); Coenzyme A; Cytidine monophosphate; Cytidine triphosphate; Glycerol 3-phosphate; Glycerone phosphate; Hydrogen Ion; NADP; NADPH; PA(12:0/15:0); PG(16:0/16:0); PGP(16:0/16:0); Palmityl-CoA; Phosphate; Pyrophosphate; Water

Summary:
The biosynthesis of cardiolipin (CL) begins in the endoplasmic reticulum. Glycerone phosphate interacts with an NADPH resulting in the release of NADP and glycerol 3-phosphate. Glycerol 3-phosphate reacts with glycerol-3-phosphate O-acyltransferase resulting in the release of 1-acyl-sn-glycerol 3-phosphate (lysophosphatidic acid or LysoPA). The resulting compound reacts with an acyl-CoA via lysophosphatidate acyltransferase, resulting in the release of a phosphatidic acid (PA or 1,2-diacyl-sn-glycerol 3-phosphate). Phosphatidic acid is transported to the mitochondrial outer membrane. Once in, it gets transported into the mitochondrial inner membrane. The phosphatidic acid reacts with cytidine triphosphate through a phosphatidate cytidyltransferase resulting in the release of a CDP-diacylglycerol (CDP-DG). The resulting compound reacts with a glycerol 3-phosphate through a CDP-diacylglycerol-glycerol-3-phosphate 3-phosphatidyltransferase resulting in the release of cytidine monophosphate and phosphatidylglycerophosphate (PGP). PGP reacts with phosphatidylglycerophosphatase GEP4 resulting in the release of phosphatidylglycerol (PG). PG reacts with a CDP-DG through a cardiolipin synthase resulting in the release of CL and cytidine monophosphate. Cardiolipin remodelling begins with the removal of an acyl chain to form 1-monolysocardiolipin (1-MLCL) via the lipase Cld1p. This is followed by the enzyme Taz1p transferring an acyl chain from a phospholipid (e.g. phosphatidylcholine) to reform cardiolipin.

Pathway: Cardiolipin Biosynthesis CL(12:0/15:0/15:1(9Z)/22:1(11Z)) (SMP0006050, PW006848)